One subsystem of Achromobacter xylosoxidans GCA_034078005.1 (cristalzucsd/Achromobacter_xylosoxidans), a genome-scale metabolic model of Achromobacter xylosoxidans: 41 reactions and 34 genes.
The model file names no subsystems; reactions are grouped by the subsystem or pathway that their identifiers have in BiGG, VMH, KEGG or MetaCyc, so a group may be only a fragment of its pathway.

1. Glucosyltransferase I (LPS core synthesis)
   Inner core oligosaccharide lipid A (E coli) + UDPglucose => H+ + Glucosyl-inner core oligosaccharide lipid A + UDP  (cytoplasm)
   Genes: G_WPQ34988__46__1 [WPQ34988.1]

2. Glucosyltransferase III (LPS core synthesis)
   Glucosyl-galactosyl-glucosyl-inner core oligosaccharide lipid A + UDPglucose => H+ + Glucosyl-glucosyl-galactosyl-glucosyl-inner core oligosaccharide lipid A + UDP  (cytoplasm)
   Genes: G_WPQ34990__46__1 [WPQ34990.1]

3. Heptosyltransferase IV (LPS core synthesis), EC 2.4.1.56
   ADP-L-glycero-D-manno-heptose + Glucosyl-glucosyl-galactosyl-glucosyl-inner core oligosaccharide lipid A => H+ + ADP + Core oligosaccharide lipid A  (cytoplasm)
   Genes: G_WPQ35135__46__1 [WPQ35135.1]

4. Core oligosaccharide lipid A transport via ABC system (periplasm)
   ATP [cytoplasm] + H2O [cytoplasm] + Core oligosaccharide lipid A [cytoplasm] => H+ [cytoplasm] + ADP [cytoplasm] + Phosphate [cytoplasm] + Core oligosaccharide lipid A [periplasm]
   Genes: G_WPQ34996__46__1 [WPQ34996.1]

5. Core oligosaccharide lipid A transport via ABC system (periplasm to extracellular)
   ATP [cytoplasm] + Core oligosaccharide lipid A [periplasm] + H2O [cytoplasm] => H+ [cytoplasm] + ADP [cytoplasm] + Phosphate [cytoplasm] + Core oligosaccharide lipid A [extracellular]
   Genes: (G_WPQ37619__46__1 [WPQ37619.1] or G_WPQ37619__46__1 [WPQ37619.1]) and G_WPQ32618__46__1 [WPQ32618.1] and G_WPQ32617__46__1 [WPQ32617.1] and G_WPQ34585__46__1 [WPQ34585.1] and G_WPQ33598__46__1 [WPQ33598.1] and G_WPQ32616__46__1 [WPQ32616.1] and G_WPQ33922__46__1 [WPQ33922.1]

6. Core oligosaccharide lipid A:hexadecanoate transferase (n-C16:0) (extracellular membrane)
   H+ + Core oligosaccharide lipid A + Hexadecanoate (n-C16:0) => Hepta-acylated core oligosaccharide lipid A (E. coli) + H2O  (extracellular)
   Genes: G_WPQ33878__46__1 [WPQ33878.1]

7. Enterobacterial common antigen transferase (flippase, cytoplasm to periplasm)
   Undecaprenyl-diphospho N-acetylglucosamine-N-acetylmannosaminuronate-N-acetamido-4,6-dideoxy-D-galactose [cytoplasm] => Undecaprenyl-diphospho N-acetylglucosamine-N-acetylmannosaminuronate-N-acetamido-4,6-dideoxy-D-galactose [periplasm]
   Genes: G_WPQ32701__46__1 [WPQ32701.1]

8. KDO(2)-lipid IV A transport via ABC system (periplasm to extracellular)
   ATP [cytoplasm] + KDO(2)-lipid IV(A) [periplasm] + H2O [cytoplasm] => H+ [cytoplasm] + ADP [cytoplasm] + Phosphate [cytoplasm] + KDO(2)-lipid IV(A) [extracellular]
   Genes: G_WPQ32618__46__1 [WPQ32618.1]

9. Arabinose modified core oligosaccharide lipid A transport via ABC system (periplasm to extracellular)
   ATP [cytoplasm] + 4-Amino-4-deoxy-L-arabinose modified core oligosaccharide lipid A [periplasm] + H2O [cytoplasm] => H+ [cytoplasm] + ADP [cytoplasm] + Phosphate [cytoplasm] + 4-Amino-4-deoxy-L-arabinose modified core oligosaccharide lipid A [extracellular]
   Genes: G_WPQ32618__46__1 [WPQ32618.1]

10. Enterobacterial common antigen (x4) core oligosaccharide lipid A transport via ABC system (periplasm to extracellular)
   ATP [cytoplasm] + (enterobacterial common antigen)x4 core oligosaccharide lipid A [periplasm] + H2O [cytoplasm] => H+ [cytoplasm] + ADP [cytoplasm] + Phosphate [cytoplasm] + (enterobacterial common antigen)x4 core oligosaccharide lipid A [extracellular]
   Genes: G_WPQ34809__46__1 [WPQ34809.1]

11. Core oligosaccharide lipid A diphosphate transport via ABC system (periplasm to extracellular)
   Core oligosaccharide lipid A diphosphate [periplasm] + ATP [cytoplasm] + H2O [cytoplasm] => H+ [cytoplasm] + ADP [cytoplasm] + Phosphate [cytoplasm] + Core oligosaccharide lipid A diphosphate [extracellular]
   Genes: G_WPQ32618__46__1 [WPQ32618.1]

12. Sedoheptulose 7-phosphate isomerase, EC 5.3.1.28
   Sedoheptulose 7-phosphate => D-Glycero-D-manno-heptose 7-phosphate  (cytoplasm)
   Genes: G_WPQ32629__46__1 [WPQ32629.1]

13. D-glycero-D-manno-heptose 7-phosphate kinase
   ATP + D-Glycero-D-manno-heptose 7-phosphate => H+ + ADP + D-Glycero-D-manno-heptose 1,7-bisphosphate  (cytoplasm)
   Genes: G_WPQ34722__46__1 [WPQ34722.1]

14. D-glycero-D-manno-heptose 1,7-bisphosphate phosphatase
   H2O + D-Glycero-D-manno-heptose 1,7-bisphosphate => Phosphate + D-Glycero-D-manno-heptose 1-phosphate  (cytoplasm)
   Genes: G_WPQ33934__46__1 [WPQ33934.1]

15. D-glycero-D-manno-hepose 1-phosphate adenyltransferase, EC 2.7.7.70
   H+ + ATP + D-Glycero-D-manno-heptose 1-phosphate => Diphosphate + ADP-D-glycero-D-manno-heptose  (cytoplasm)
   Genes: G_WPQ33485__46__1 [WPQ33485.1] or G_WPQ34722__46__1 [WPQ34722.1]

16. ADP-D-glycero-D-manno-heptose epimerase, EC 5.1.3.20
   ADP-D-glycero-D-manno-heptose => ADP-L-glycero-D-manno-heptose  (cytoplasm)
   Genes: G_WPQ34723__46__1 [WPQ34723.1]

17. Heptosyltransferase I (LPS core synthesis), EC 2.4
   ADP-L-glycero-D-manno-heptose + KDO(2)-lipid (A) => H+ + Heptosyl-kdo2-lipidA + ADP  (cytoplasm)
   Genes: G_WPQ32743__46__1 [WPQ32743.1]

18. Heptosyltransferase III (LPS core synthesis)
   ADP-L-glycero-D-manno-heptose + Phospho-heptosyl-heptosyl-kdo2-lipidA => Heptosyl-phospho-heptosyl-heptosyl-kdo2-lipidA + H+ + ADP  (cytoplasm)
   Genes: G_WPQ32743__46__1 [WPQ32743.1]

19. Undecaprenyl phosphate-L-Ara4FN transferase
   Uridine 5''-diphospho-{beta}-4-deoxy-4-formamido-L-arabinose + Undecaprenyl phosphate => Undecaprenyl phosphate-4-amino-4-formyl-L-arabinose + UDP  (cytoplasm)
   Genes: G_WPQ33790__46__1 [WPQ33790.1]

20. 3-deoxy -D-manno-octulosonic -acid 8-phosphate synthase, EC 2.5.1.55
   Phosphoenolpyruvate + H2O + D-Arabinose 5-phosphate => Phosphate + 3-Deoxy-D-manno-octulosonate 8-phosphate  (cytoplasm)
   Genes: G_WPQ36775__46__1 [WPQ36775.1]

21. 3-deoxy-manno-octulosonate-8-phosphatase, EC 3.1.3.45
   H2O + 3-Deoxy-D-manno-octulosonate 8-phosphate => Phosphate + 3-Deoxy-D-manno-2-octulosonate  (cytoplasm)
   Genes: G_WPQ32615__46__1 [WPQ32615.1]

22. 3-deoxy-manno-octulosonate cytidylyltransferase, EC 2.7.7.38
   CTP + 3-Deoxy-D-manno-2-octulosonate => Diphosphate + CMP-3-deoxy-D-manno-octulosonate  (cytoplasm)
   Genes: G_WPQ36915__46__1 [WPQ36915.1]

23. 3-deoxy-D-manno-octulosonic acid transferase, EC 2.4.99.13
   CMP-3-deoxy-D-manno-octulosonate + KDO-lipid IV(A) => H+ + CMP + KDO(2)-lipid IV(A)  (cytoplasm)
   Genes: G_WPQ32742__46__1 [WPQ32742.1]

24. Endotoxin Synthesis (lauroyl transferase), EC 2.3.1.241
   Dodecanoyl-ACP (n-C12:0ACP) + KDO(2)-lipid IV(A) => KDO(2)-lipid IV(A) with laurate + Acyl carrier protein  (cytoplasm)
   Genes: G_WPQ32712__46__1 [WPQ32712.1] or G_WPQ32712__46__1 [WPQ32712.1]

25. UDP-N-acetylglucosamine acyltransferase, EC 2.3.1.129
   UDP-N-acetyl-D-glucosamine + (R)-3-Hydroxytetradecanoyl-[acyl-carrier protein] <=> UDP-3-O-(3-hydroxytetradecanoyl)-N-acetylglucosamine + Acyl carrier protein  (cytoplasm)
   Genes: G_WPQ35667__46__1 [WPQ35667.1]

26. UDP-3-O-acetylglucosamine deacetylase, EC 3.5.1.108
   UDP-3-O-(3-hydroxytetradecanoyl)-N-acetylglucosamine + H2O => Acetate + UDP-3-O-(3-hydroxytetradecanoyl)-D-glucosamine  (cytoplasm)
   Genes: G_WPQ33868__46__1 [WPQ33868.1]

27. UDP-3-O-(3-hydroxymyristoyl)glucosamine acyltransferase, EC 2.3.1.191
   UDP-3-O-(3-hydroxytetradecanoyl)-D-glucosamine + (R)-3-Hydroxytetradecanoyl-[acyl-carrier protein] => H+ + UDP-2,3-bis(3-hydroxytetradecanoyl)glucosamine + Acyl carrier protein  (cytoplasm)
   Genes: G_WPQ35665__46__1 [WPQ35665.1]

28. UDP-sugar hydrolase, EC 3.6.1.54
   UDP-2,3-bis(3-hydroxytetradecanoyl)glucosamine + H2O => 2 H+ + UMP + 2,3-Bis(3-hydroxytetradecanoyl)-beta-D-glucosaminyl 1-phosphate  (cytoplasm)
   Genes: G_WPQ37378__46__1 [WPQ37378.1]

29. Lipid A disaccaride synthase, EC 2.4.1.182
   2,3-Bis(3-hydroxytetradecanoyl)-beta-D-glucosaminyl 1-phosphate + UDP-2,3-bis(3-hydroxytetradecanoyl)glucosamine => H+ + Lipid A Disaccharide + UDP  (cytoplasm)
   Genes: G_WPQ35668__46__1 [WPQ35668.1]

30. Tetraacyldisaccharide 4'kinase, EC 2.7.1.130
   ATP + Lipid A Disaccharide => H+ + ADP + 2,3,2'3'-Tetrakis(beta-hydroxymyristoyl)-D-glucosaminyl-1,6-beta-D-glucosamine 1,4'-bisphosphate  (cytoplasm)
   Genes: G_WPQ36912__46__1 [WPQ36912.1]

31. 3-deoxy-D-manno-octulosonic acid transferase, EC 2.4.99.12
   CMP-3-deoxy-D-manno-octulosonate + 2,3,2'3'-Tetrakis(beta-hydroxymyristoyl)-D-glucosaminyl-1,6-beta-D-glucosamine 1,4'-bisphosphate => H+ + CMP + KDO-lipid IV(A)  (cytoplasm)
   Genes: G_WPQ32742__46__1 [WPQ32742.1]

32. Endotoxin Synthesis (myristoyl transferase), EC 2.3.1.243
   KDO(2)-lipid IV(A) with laurate + Myristoyl-ACP (n-C14:0ACP) => KDO(2)-lipid (A) + Acyl carrier protein  (cytoplasm)
   Genes: G_WPQ32713__46__1 [WPQ32713.1]

33. Lipid A transport via ABC system (periplasm)
   KDO(2)-lipid (A) [cytoplasm] + ATP [cytoplasm] + H2O [cytoplasm] => H+ [cytoplasm] + ADP [cytoplasm] + Phosphate [cytoplasm] + KDO(2)-lipid (A) [periplasm]
   Genes: G_WPQ34996__46__1 [WPQ34996.1]

34. Lipid A transport via ABC system (periplasm to extracellular)
   KDO(2)-lipid (A) [periplasm] + ATP [cytoplasm] + H2O [cytoplasm] => H+ [cytoplasm] + ADP [cytoplasm] + Phosphate [cytoplasm] + KDO(2)-lipid (A) [extracellular]
   Genes: (G_WPQ37619__46__1 [WPQ37619.1] or G_WPQ37619__46__1 [WPQ37619.1]) and G_WPQ32618__46__1 [WPQ32618.1] and G_WPQ32617__46__1 [WPQ32617.1] and G_WPQ34585__46__1 [WPQ34585.1] and G_WPQ33598__46__1 [WPQ33598.1] and G_WPQ32616__46__1 [WPQ32616.1] and G_WPQ33922__46__1 [WPQ33922.1]

35. Lipid A:hexadecanoate transferase (n-C16:0) (extracellular membrane)
   H+ + KDO(2)-lipid (A) + Hexadecanoate (n-C16:0) => Hepta-acylated KDO(2)-lipid (A) + H2O  (extracellular)
   Genes: G_WPQ33878__46__1 [WPQ33878.1]

36. Endotoxin Synthesis (palmitoleoyl ACP)
   Cis-hexadec-9-enoyl-[acyl-carrier protein] (n-C16:1) + KDO(2)-lipid IV(A) => KDO(2)-lipid IV(A) with palmitoleoyl + Acyl carrier protein  (cytoplasm)
   Genes: G_WPQ32713__46__1 [WPQ32713.1]

37. Endotoxin Synthesis (myristoyl transferase)
   KDO(2)-lipid IV(A) with palmitoleoyl + Myristoyl-ACP (n-C14:0ACP) => Cold adapted KDO(2)-lipid (A) + Acyl carrier protein  (cytoplasm)
   Genes: G_WPQ32713__46__1 [WPQ32713.1]

38. Lipid (cold) A transport via ABC system (periplasm)
   ATP [cytoplasm] + H2O [cytoplasm] + Cold adapted KDO(2)-lipid (A) [cytoplasm] => H+ [cytoplasm] + Cold adapted KDO(2)-lipid (A) [periplasm] + ADP [cytoplasm] + Phosphate [cytoplasm]
   Genes: G_WPQ34996__46__1 [WPQ34996.1]

39. Cold lipid A transport via ABC system (periplasm to extracellular)
   Cold adapted KDO(2)-lipid (A) [periplasm] + ATP [cytoplasm] + H2O [cytoplasm] => H+ [cytoplasm] + ADP [cytoplasm] + Cold adapted KDO(2)-lipid (A) [extracellular] + Phosphate [cytoplasm]
   Genes: G_WPQ32618__46__1 [WPQ32618.1]

40. Phosphoethanolamine lipid A transport via ABC system (periplasm to extracellular)
   ATP [cytoplasm] + Phosphoethanolamine KDO(2)-lipid (A) [periplasm] + H2O [cytoplasm] => H+ [cytoplasm] + ADP [cytoplasm] + Phosphate [cytoplasm] + Phosphoethanolamine KDO(2)-lipid (A) [extracellular]
   Genes: G_WPQ32940__46__1 [WPQ32940.1]

41. O16 antigen (x4) core oligosaccharide lipid A transport via ABC system (periplasm to extracellular)
   ATP [cytoplasm] + H2O [cytoplasm] + (O16 antigen)x4 core oligosaccharide lipid A [periplasm] => H+ [cytoplasm] + (O16 antigen)x4 core oligosaccharide lipid A [extracellular] + ADP [cytoplasm] + Phosphate [cytoplasm]
   Genes: (G_WPQ37619__46__1 [WPQ37619.1] or G_WPQ37619__46__1 [WPQ37619.1]) and G_WPQ32618__46__1 [WPQ32618.1] and G_WPQ32617__46__1 [WPQ32617.1] and G_WPQ34585__46__1 [WPQ34585.1] and G_WPQ33598__46__1 [WPQ33598.1] and G_WPQ32616__46__1 [WPQ32616.1] and G_WPQ33922__46__1 [WPQ33922.1]

Subsystem: Lipopolysaccharide Biosynthesis / Recycling